Methionine and cysteine metabolism in Salmonella enterica subsp enterica serovar Newport str CVM 21538
Subsystem of AGORA2 Salmonella enterica subsp enterica serovar Newport str CVM 21538, a genome-scale metabolic model of Salmonella enterica subsp enterica serovar Newport str CVM 21538, version 2.01. It holds 28 reactions and 37 genes.

- 5 Methyltetrahydropteroyltri L glutamate + S-Adenosyl-L-homocysteine + proton ⇌ S-Adenosyl-L-methionine + Tetrahydropteroyltri L glutamate in the cytosol. Methyltransferase (EC 2.1.1.-), encoded by WP_000154189.1 or SEEN538_RS23770.
- 3 S-Adenosyl-L-methionine ⇌ 3 5-Methylthioadenosine + 4 proton + Nicotianamine in the cytosol. S-adenosyl-L-methionine:S-adenosyl-L-methionine 3-amino-3-carboxypropyltransferase, encoded by SEEN538_RS07040 or WP_000987842.1.
- S-Adenosyl-L-homocysteine + Water ⇌ Adenosine + L-homocysteine in the cytosol. Adenosylhomocysteinase (EC 3.3.1.1), encoded by WP_001007166.1.
- L-homocysteine + L-serine → L-cystathionine + Water in the cytosol. Cystathionine Beta-Synthase (EC 4.2.1.22), encoded by 796731.3.1171_7.peg or 796731.3.4617_5.peg or 796731.3.4628_7.peg.
- L-cystathionine + Water → L-homocysteine + Ammonium + Pyruvate in the cytosol. cystathionine b-lyase (EC 4.4.1.8), encoded by 796731.3.3947_18.peg.
- 5-Methyltetrahydrofolate + L-homocysteine → proton + L-methionine + 5,6,7,8-Tetrahydrofolate in the cytosol. Methionine Synthase (EC 2.1.1.13), encoded by 796731.3.1960.peg.
- ATP + Water + L-methionine → S-Adenosyl-L-methionine + hydrogenphosphate + Diphosphate in the cytosol. Methionine Adenosyltransferase (EC 2.5.1.6), encoded by SEEN538_RS03650.
- Water + L-methionine → 2-Oxobutanoate + Methanethiol + Ammonium in the cytosol. methionine g lyase (EC 4.4.1.11), encoded by WP_001128188.1 or SEEN538_RS09590.
- Water + O-Succinyl-L-homoserine ⇌ 2-Oxobutanoate + proton + Ammonium + Succinate in the cytosol. O-succinylhomoserine lyase (elimination), reversible (EC 4.2.99.9), encoded by SEEN538_RS22885 or WP_000197217.1.
- L-cysteine + O-Succinyl-L-homoserine ⇌ L-cystathionine + proton + Succinate in the cytosol. O-succinylhomoserine lyase reversible (EC 4.2.99.9), encoded by WP_000197217.1 or SEEN538_RS22885.
- L-methionine ⇌ 2-Aminobut-2-enoate + Methanethiol in the cytosol. L-methionine methanethiol-lyase, encoded by WP_001128188.1 or SEEN538_RS09590.
- L-Methionine Sulfoxide + Reduced thioredoxin ⇌ Water + L-methionine + Oxidized thioredoxin in the cytosol. L-methionine-S-oxide reductase, reversible (EC 1.8.4.13, 1.8.4.14), encoded by SEEN538_RS21185.
- O-Acetyl-L-serine + Reduced thioredoxin + thiosulfate(2-) ⇌ Acetate + L-cysteine + proton + Sulfite + Oxidized thioredoxin in the cytosol. cysteine synthase (Thiosulfate) (EC 2.5.1.47), encoded by SEEN538_RS07040 or WP_000987842.1.
- L-cysteine + Water → Hydrogen sulfide + Ammonium + Pyruvate in the cytosol. Cysteine Desulfhydrase (EC 4.4.1.1), encoded by SEEN538_RS03270 or WP_000130260.1.
- O-Acetyl-L-serine + Hydrogen sulfide → Acetate + L-cysteine + proton in the cytosol. cysteine synthase (EC 2.5.1.47), encoded by 796731.3.1171_7.peg or 796731.3.4617_5.peg or 796731.3.4628_7.peg.
- O-Acetyl-L-homoserine + L-cysteine → Acetate + L-cystathionine + proton in the cytosol. O-Acetyl-L-homoserine succinate-lyase (adding cysteine) (EC 2.5.1.48), encoded by 796731.3.4517.peg.
- 3-Sulfolactate ⇌ proton + Pyruvate + Sulfite in the cytosol. 3-sulfolactate bisulfite-lyase, encoded by WP_001237787.1 or SEEN538_RS12445.
- 3-mercaptopyruvate + Sulfite → Pyruvate + thiosulfate(2-) in the cytosol. 3-Mercaptopyruvate:Cyanide Sulfurtransferase (EC 2.8.1.2), encoded by WP_000090729.1 or SEEN538_RS16045.
- 5 Methyltetrahydropteroyltri L glutamate + L-homocysteine → L-methionine + Tetrahydropteroyltri L glutamate in the cytosol. 5 methyltetrahydropteroyltriglutamate homocysteine S methyltransferase (EC 2.1.1.14), encoded by 796731.3.4339_18.peg.
- S-Adenosyl-L-homocysteine + Water ⇌ Adenine + S-Ribosyl-L-homocysteine in the cytosol. S-adenosylhomocysteine nucleosidase reversible (EC 3.2.2.9), encoded by SEEN538_RS19160 and SEEN538_RS19160.
- S-Ribosyl-L-homocysteine → 4,5-dihydroxy-2,3-pentanedione + L-homocysteine in the cytosol. S-ribosylhomocysteine cleavage enzyme (EC 4.4.1.21), encoded by WP_001130194.1 or SEEN538_RS05230.
- L-homoserine + Succinyl-CoA → Coenzyme A + O-Succinyl-L-homoserine in the cytosol. homoserine O-succinyltransferase (EC 2.3.1.46), encoded by 796731.3.1968.peg.
- 3-Mercaptolactate + Nicotinamide adenine dinucleotide ⇌ proton + 3-mercaptopyruvate + Nicotinamide adenine dinucleotide - reduced in the cytosol. 3-Mercaptolactate:NAD+ Oxidoreductase (EC 1.1.1.27), encoded by SEEN538_RS25155.
- hydrogen cyanide + 3-mercaptopyruvate → proton + Pyruvate + thiocyanate in the cytosol. 3-Mercaptopyruvate Sulfurtransferase (EC 2.8.1.2), encoded by SEEN538_RS16045 or WP_000090729.1.
- Phosphoadenosine phosphosulfate + Reduced thioredoxin → 2 proton + adenosine 3,5-bismonophosphate(4-) + Sulfite + Oxidized thioredoxin in the cytosol. RE3009C, encoded by SEEN538_RS04535 and unknown gene.
- Acetyl-CoA + L-serine → O-Acetyl-L-serine + Coenzyme A in the cytosol. Serine acetyltransferase (EC 2.3.1.30), encoded by 796731.3.360_1.peg.
- 2-keto-4-methylthiobutyrate + L-glutamate → 2-Oxoglutarate + L-methionine in the cytosol. 2-keto-4-methylthiobutyrate transamination (EC 2.6.1.5, 2.6.1.57), encoded by SEEN538_RS17050.
- L-serine → Ammonium + Pyruvate in the cytosol. L-Serine Ammonia-Lyase Ec:4.3.1.17, encoded by WP_000622071.1 or ((SEEN538_RS08250 or SEEN538_RS10325 or SEEN538_RS02845 or SEEN538_RS04360) and (SEEN538_RS08250 or SEEN538_RS10325 or SEEN538_RS02845 or SEEN538_RS04360)).